GCA_000828055.2 (dienerlab/2026_strain_course): glycerol-3-phosphate to cytochrome bo oxidase electron transfer
Organism: an organism or community that the file does not name
8 reactions and 8 genes.

- Glycerol-3-phosphate + Menaquinone 7 → Glycerone-phosphate + mql7 in the cytosol. glycerol-3-phosphate dehydrogenase (menaquinone 7) (EC 1.1.5.3), encoded by CP010523_2_1461 and CP010523_2_1462 and CP010523_2_1463.
- Glycerol-3-phosphate + Ubiquinone-8 → Glycerone-phosphate + Ubiquinol-8 in the cytosol. sn-glycerol 3-phosphate:ubiquinone-8 oxidoreductase (EC 1.1.5.3), encoded by CP010523_2_1461 and CP010523_2_1462 and CP010523_2_1463.
- Glycerol-3-phosphate + Menaquinone 8 → Glycerone-phosphate + Menaquinol 8 in the cytosol. glycerol-3-phosphate dehydrogenase (menaquinone-8) (EC 1.1.5.3), encoded by CP010523_2_1461 and CP010523_2_1462 and CP010523_2_1463.
- Glycerol-3-phosphate + 2-Demethylmenaquinone 8 → Glycerone-phosphate + 2-Demethylmenaquinol 8 in the cytosol. anaerobic glycerol-3-phosphate dehydrogenase (EC 1.1.5.3), encoded by CP010523_2_1461 and CP010523_2_1462 and CP010523_2_1463.
- Glycerol-3-phosphate + methylmenaquinone 7 → Glycerone-phosphate + methymenaquinol 7 in the cytosol. glycerol-3-phosphate dehydrogenase (methylmenaquinone 7) (EC 1.1.5.3), encoded by CP010523_2_1461 and CP010523_2_1462 and CP010523_2_1463.
- Glycerol-3-phosphate + Q → Glycerone-phosphate + QH2 in the cytosol. sn-glycerol 3-phosphate:ubiquinone oxidoreductase (EC 1.1.5.3), encoded by CP010523_2_1461 and CP010523_2_1462 and CP010523_2_1463.
- Glycerol-3-phosphate + Chinone → Glycerone-phosphate + Quinol in the cytosol. sn-glycerol 3-phosphate:quinone oxidoreductase (EC 1.1.5.3), encoded by CP010523_2_1461 and CP010523_2_1462 and CP010523_2_1463.
- 5 H+ [cytosol] + O2 [cytosol] + 2 Ubiquinol-8 [cytosol] → 2 H2O [cytosol] + 5 H+ [extracellular space] + 2 Ubiquinone-8 [cytosol]. ubiquinol oxidase (H+-transporting) (EC 7.1.1.3), encoded by (CP010523_2_2291 or CP010523_2_3161 or CP010523_2_3632 or CP010523_2_3988) and CP010523_2_3631.

Genes: CP010523_2_1461, CP010523_2_1462, CP010523_2_1463, CP010523_2_2291, CP010523_2_3161, CP010523_2_3632, CP010523_2_3988, CP010523_2_3631